Cardiolipin Biosynthesis CL(16:1(9Z)/16:1(9Z)/18:3(9Z,12Z,15Z)/22:0) (SMP0098734, PW099757)

Organism: Drosophila melanogaster
Category: Metabolite Pathway / Metabolic

Description
Cardiolipin (CL) is an important component of the inner mitochondrial membrane where it constitutes about 20% of the total lipid composition. It is essential for the optimal function of numerous enzymes that are involved in mitochondrial energy metabolism (Wikipedia). Cardiolipin biosynthesis occurs mainly in the mitochondria, but there also exists an alternative synthesis route for CDP-diacylglycerol that takes place in the endoplasmic reticulum. This second route may supplement this pathway. All membrane-localized enzymes are coloured dark green in the image. First, dihydroxyacetone phosphate (or glycerone phosphate) from glycolysis is used by the cytosolic enzyme glycerol-3-phosphate dehydrogenase [NAD(+)] to synthesize sn-glycerol 3-phosphate. Second, the mitochondrial outer membrane enzyme glycerol-3-phosphate acyltransferase esterifies an acyl-group to the sn-1 position of sn-glycerol 3-phosphate to form 1-acyl-sn-glycerol 3-phosphate (lysophosphatidic acid or LPA). Third, the enzyme 1-acyl-sn-glycerol-3-phosphate acyltransferase converts LPA into phosphatidic acid (PA or 1,2-diacyl-sn-glycerol 3-phosphate) by esterifying an acyl-group to the sn-2 position of the glycerol backbone. PA is then transferred to the inner mitochondrial membrane to continue cardiolipin synthesis. Fourth, magnesium-dependent phosphatidate cytidylyltransferase catalyzes the conversion of PA into CDP-diacylglycerol. Fifth, CDP-diacylglycerol--glycerol-3-phosphate 3-phosphatidyltransferase synthesizes phosphatidylglycerophosphate (PGP). Sixth, phosphatidylglycerophosphatase and protein-tyrosine phosphatase dephosphorylates PGP to form phosphatidylglycerol (PG). Last, cardiolipin synthase catalyzes the synthesis of cardiolipin by transferring a phosphatidyl group from a second CDP-diacylglycerol to PG. It requires a divalent metal cation cofactor.

Proteins
Phosphatidate cytidylyltransferase (CdsA-RA, B6IDT4); BcDNA.GH07066 (mino, Q9Y137); 1-acyl-sn-glycerol-3-phosphate acyltransferase (Agpat1, Q9VYJ4); Glycerol-3-phosphate dehydrogenase [NAD(+)], cytoplasmic (Gpdh, Q9VML0); CDP-diacylglycerol--glycerol-3-phosphate 3-phosphatidyltransferase (PL D, Q9VE36); Phosphatidylglycerophosphatase and protein-tyrosine phosphatase 1 (PTPMT1, Q9VCI6); Probable cardiolipin synthase (CMP-forming) (CLS, Q9VBN4)

Metabolites
CDP-DG(16:1(9Z)/16:1(9Z)); CDP-DG(18:3(9Z,12Z,15Z)/22:0); CL(16:1(9Z)/16:1(9Z)/18:3(9Z,12Z,15Z)/22:0); Coenzyme A; Cytidine monophosphate; Cytidine triphosphate; Dihydroxyacetone phosphate; Glycerol 3-phosphate; Hydrogen Ion; LPA(16:1(9Z)/0:0); NAD; NADH; PA(16:1(9Z)/16:1(9Z)); PG(16:1(9Z)/16:1(9Z)); PGP(16:1(9Z)/16:1(9Z)); Palmitoleyl-CoA; Phosphate; Pyrophosphate; Water

Reactions
1. NADH + Dihydroxyacetone phosphate + Hydrogen Ion => NAD + Glycerol 3-phosphate; enzyme: Glycerol-3-phosphate dehydrogenase [NAD(+)], cytoplasmic (Gpdh)
2. Palmitoleyl-CoA + Glycerol 3-phosphate => Coenzyme A + LPA(16:1(9Z)/0:0); enzyme: BcDNA.GH07066 (mino)
3. LPA(16:1(9Z)/0:0) + Palmitoleyl-CoA => Coenzyme A + PA(16:1(9Z)/16:1(9Z)); enzyme: 1-acyl-sn-glycerol-3-phosphate acyltransferase (Agpat1)
4. Transport: PA(16:1(9Z)/16:1(9Z)) [Mitochondrial Outer Membrane] => PA(16:1(9Z)/16:1(9Z)) [Mitochondrial Inner Membrane]
5. Cytidine triphosphate + PA(16:1(9Z)/16:1(9Z)) => CDP-DG(16:1(9Z)/16:1(9Z)) + Pyrophosphate; enzyme: Phosphatidate cytidylyltransferase (CdsA-RA); EC 2.7.7.41
6. CDP-DG(16:1(9Z)/16:1(9Z)) + Glycerol 3-phosphate => Cytidine monophosphate + PGP(16:1(9Z)/16:1(9Z)); enzyme: CDP-diacylglycerol--glycerol-3-phosphate 3-phosphatidyltransferase (PL D); EC 2.7.8.5
7. PGP(16:1(9Z)/16:1(9Z)) + Water => PG(16:1(9Z)/16:1(9Z)) + Phosphate; enzyme: Phosphatidylglycerophosphatase and protein-tyrosine phosphatase 1 (PTPMT1)
8. CDP-DG(18:3(9Z,12Z,15Z)/22:0) + PG(16:1(9Z)/16:1(9Z)) => Cytidine monophosphate + CL(16:1(9Z)/16:1(9Z)/18:3(9Z,12Z,15Z)/22:0); enzyme: Probable cardiolipin synthase (CMP-forming) (CLS)

Linked pathways
Glycolysis via Dihydroxyacetone phosphate

References
PMID 21676256, PMID 22409430, PMID 21985965, PMID 10731132, PMID 12537568, PMID 12537572